Microbial metabolism in diverse environments - Citrobacter tructae (part 1 of 2)
KEGG pathway citz01120
Organism: Citrobacter tructae (Prokaryotes > Bacteria > Enterobacteria > Citrobacter)
Derived from the reference map by orthology, which does not show that the pathway is active here.
Only part of this genome's gene assignments is listed here.
Class: Pathway map

[Pentose phosphate pathway (Pentose phosphate cycle) (module M00004, complete in this genome)]
Step 1: beta-D-Glucose 6-phosphate <=> D-Glucono-1,5-lactone 6-phosphate. beta-D-Glucose 6-phosphate + NADP+ <=> D-Glucono-1,5-lactone 6-phosphate + NADPH + H+ (R02736, EC 1.1.1.363, 1.1.1.49). Catalysed by glucose-6-phosphate 1-dehydrogenase: zwf (E4Z61_07655). Alternatively: beta-D-Glucose 6-phosphate + NAD+ <=> D-Glucono-1,5-lactone 6-phosphate + NADH + H+ (R10907, EC 1.1.1.363). Catalysed by glucose-6-phosphate 1-dehydrogenase: zwf.
Step 2: D-Glucono-1,5-lactone 6-phosphate <=> 6-Phospho-D-gluconate. D-Glucono-1,5-lactone 6-phosphate + H2O <=> 6-Phospho-D-gluconate (R02035, EC 3.1.1.31). Catalysed by 6-phosphogluconolactonase: E4Z61_09775.
Step 3: 6-Phospho-D-gluconate <=> D-Ribulose 5-phosphate. 6-Phospho-D-gluconate + NADP+ <=> D-Ribulose 5-phosphate + CO2 + NADPH + H+ (R01528, EC 1.1.1.44). Catalysed by 6-phosphogluconate dehydrogenase: gndA (E4Z61_02625). Alternatively: 6-Phospho-D-gluconate + NAD+ <=> D-Ribulose 5-phosphate + CO2 + NADH + H+ (R10221, EC 1.1.1.343). Catalysed by 6-phosphogluconate dehydrogenase: gndA.
Step 4: D-Ribulose 5-phosphate <=> D-Xylulose 5-phosphate (R01529, EC 5.1.3.1). Catalysed by ribulose-phosphate 3-epimerase: E4Z61_18695.
Step 5: From the product of step 3: D-Ribulose 5-phosphate <=> D-Ribose 5-phosphate. D-Ribose 5-phosphate <=> D-Ribulose 5-phosphate (R01056, EC 5.3.1.6). Catalysed by ribose 5-phosphate isomerase A: rpiA (E4Z61_20995).
Step 6: D-Ribose 5-phosphate + D-Xylulose 5-phosphate <=> Sedoheptulose 7-phosphate + D-Glyceraldehyde 3-phosphate. Sedoheptulose 7-phosphate + D-Glyceraldehyde 3-phosphate <=> D-Ribose 5-phosphate + D-Xylulose 5-phosphate (R01641, EC 2.2.1.1). Catalysed by transketolase: E4Z61_09290, E4Z61_09295, tkt (E4Z61_20900), tkt (E4Z61_23470).
Step 7: Sedoheptulose 7-phosphate + D-Glyceraldehyde 3-phosphate <=> D-Erythrose 4-phosphate + D-Fructose 6-phosphate (R08575, EC 2.2.1.2). Catalysed by transaldolase: tal (E4Z61_13520).
Step 8: D-Erythrose 4-phosphate + D-Xylulose 5-phosphate <=> D-Fructose 6-phosphate + D-Glyceraldehyde 3-phosphate. D-Fructose 6-phosphate + D-Glyceraldehyde 3-phosphate <=> D-Erythrose 4-phosphate + D-Xylulose 5-phosphate (R01067, EC 2.2.1.1). Catalysed by transketolase: E4Z61_09290, E4Z61_09295, tkt.
Step 9: D-Fructose 6-phosphate <=> alpha-D-Glucose 6-phosphate. alpha-D-Glucose 6-phosphate <=> D-Fructose 6-phosphate (R13199, EC 5.3.1.9). Catalysed by glucose-6-phosphate isomerase: E4Z61_15515; glucose-6-phosphate isomerase, archaeal: E4Z61_22600.
Step 10: alpha-D-Glucose 6-phosphate <=> beta-D-Glucose 6-phosphate (R02739, EC 5.1.3.15, 5.3.1.9). Catalysed by glucose-6-phosphate 1-epimerase: E4Z61_03565; glucose-6-phosphate isomerase: E4Z61_15515; glucose-6-phosphate isomerase, archaeal: E4Z61_22600.

[Trans-cinnamate degradation, trans-cinnamate => acetyl-CoA (module M00545, complete in this genome)]
Step 1: trans-Cinnamate <=> cis-3-(3-Carboxyethenyl)-3,5-cyclohexadiene-1,2-diol. trans-Cinnamate + Oxygen + NADH + H+ <=> cis-3-(3-Carboxyethenyl)-3,5-cyclohexadiene-1,2-diol + NAD+ (R06783, EC 1.14.12.19). Catalysed by 3-phenylpropionate/trans-cinnamate dioxygenase ferredoxin reductase component: E4Z61_23075; 3-phenylpropionate/trans-cinnamate dioxygenase subunit alpha: E4Z61_23095; 3-phenylpropionate/trans-cinnamate dioxygenase subunit beta: E4Z61_23090.
Step 2: cis-3-(3-Carboxyethenyl)-3,5-cyclohexadiene-1,2-diol <=> trans-2,3-Dihydroxycinnamate. cis-3-(3-Carboxyethenyl)-3,5-cyclohexadiene-1,2-diol + NAD+ <=> trans-2,3-Dihydroxycinnamate + NADH + H+ (R06785, EC 1.3.1.87). Catalysed by 2,3-dihydroxy-2,3-dihydrophenylpropionate dehydrogenase: hcaB (E4Z61_23080).
Step 3: From the substrate of step 1: trans-Cinnamate => trans-3-Hydroxycinnamate. Reaction R06781.
Step 4: trans-3-Hydroxycinnamate <=> trans-2,3-Dihydroxycinnamate. trans-3-Hydroxycinnamate + Oxygen + NADH + H+ <=> trans-2,3-Dihydroxycinnamate + H2O + NAD+ (R06787, EC 1.14.13.127). Catalysed by 3-(3-hydroxy-phenyl)propionate hydroxylase: E4Z61_11855.
Step 5: trans-2,3-Dihydroxycinnamate <=> 2-Hydroxy-6-ketononatrienedioate. trans-2,3-Dihydroxycinnamate + Oxygen <=> 2-Hydroxy-6-ketononatrienedioate (R06788, EC 1.13.11.16). Catalysed by 2,3-dihydroxyphenylpropionate 1,2-dioxygenase: mhpB (E4Z61_11850).
Step 6: 2-Hydroxy-6-ketononatrienedioate <=> 2-Hydroxy-2,4-pentadienoate. 2-Hydroxy-6-ketononatrienedioate + H2O <=> 2-Hydroxy-2,4-pentadienoate + Fumarate (R06789, EC 3.7.1.14). Catalysed by 2-hydroxy-6-oxonona-2,4-dienedioate hydrolase: E4Z61_11845.
Step 7: 2-Hydroxy-2,4-pentadienoate <=> 4-Hydroxy-2-oxopentanoate. 2-Hydroxy-2,4-pentadienoate + H2O <=> 4-Hydroxy-2-oxopentanoate (R02601, EC 4.2.1.80). Catalysed by 2-keto-4-pentenoate hydratase: mhpD (E4Z61_11840).
Step 8: 4-Hydroxy-2-oxopentanoate <=> Acetaldehyde. Acetaldehyde + Pyruvate <=> 4-Hydroxy-2-oxopentanoate (R00750, EC 4.1.3.39). Catalysed by 4-hydroxy 2-oxovalerate aldolase: dmpG (E4Z61_11830).
Step 9: Acetaldehyde <=> Acetyl-CoA. Acetaldehyde + CoA + NAD+ <=> Acetyl-CoA + NADH + H+ (R00228, EC 1.2.1.10). Catalysed by aldehyde dehydrogenase: E4Z61_23520; acetaldehyde dehydrogenase / alcohol dehydrogenase: adhE (E4Z61_06635); acetaldehyde dehydrogenase: E4Z61_11835.

[Lysine degradation, bacteria, L-lysine => succinate (module M00956, complete in this genome)]
Step 1: L-Lysine <=> Cadaverine. L-Lysine <=> Cadaverine + CO2 (R00462, EC 4.1.1.18). Catalysed by lysine decarboxylase: ldcC (E4Z61_12635).
Step 2: Cadaverine <=> 5-Aminopentanal. Cadaverine + 2-Oxoglutarate <=> 5-Aminopentanal + L-Glutamate (R12214, EC 2.6.1.82). Catalysed by putrescine aminotransferase: ygjG (E4Z61_20155).
Step 3: 5-Aminopentanal <=> 5-Aminopentanoate. 5-Aminopentanal + NAD+ + H2O <=> 5-Aminopentanoate + NADH + H+ (R12215, EC 1.2.1.19). Catalysed by aminobutyraldehyde dehydrogenase: patD (E4Z61_05360).
Step 4: 5-Aminopentanoate <=> 5-Oxopentanoate. 5-Aminopentanoate + 2-Oxoglutarate <=> 5-Oxopentanoate + L-Glutamate (R02274, EC 2.6.1.48). Catalysed by 4-aminobutyrate aminotransferase / (S)-3-amino-2-methylpropionate transaminase / 5-aminovalerate transaminase: gabT (E4Z61_22220).
Step 5: 5-Oxopentanoate <=> Glutarate. 5-Oxopentanoate + NAD+ + H2O <=> Glutarate + NADH + H+ (R02401, EC 1.2.1.20). Catalysed by succinate-semialdehyde dehydrogenase / glutarate-semialdehyde dehydrogenase: gabD (E4Z61_22225).
Step 6: Glutarate + 2-Oxoglutarate <=> (S)-2-Hydroxyglutarate + Succinate. Glutarate + 2-Oxoglutarate + Oxygen <=> (S)-2-Hydroxyglutarate + Succinate + CO2 (R12216, EC 1.14.11.64). Catalysed by glutarate dioxygenase: csiD (E4Z61_22235).
Step 7: (S)-2-Hydroxyglutarate <=> 2-Oxoglutarate. (S)-2-Hydroxyglutarate + Quinone <=> 2-Oxoglutarate + Hydroquinone (R12217, EC 1.1.5.13). Catalysed by (S)-2-hydroxyglutarate dehydrogenase: lhgO (E4Z61_22230).

[Methylcitrate cycle (module M00982, complete in this genome)]
Step 1: Oxaloacetate + Propanoyl-CoA <=> 2-Methylcitrate. 2-Methylcitrate + CoA <=> Propanoyl-CoA + Oxaloacetate + H2O (R00931, EC 2.3.3.5). Catalysed by 2-methylcitrate synthase: prpC (E4Z61_11970).
Step 2: 2-Methylcitrate <=> 2-Methyl-trans-aconitate. Reaction R11263.
Step 3: 2-Methyl-trans-aconitate <=> (Z)-But-2-ene-1,2,3-tricarboxylate. Reaction R11264.
Alternative to steps 2-3: 2-Methylcitrate <=> (Z)-But-2-ene-1,2,3-tricarboxylate. 2-Methylcitrate <=> (Z)-But-2-ene-1,2,3-tricarboxylate + H2O (R04424, EC 4.2.1.79). Catalysed by 2-methylcitrate dehydratase: E4Z61_11965.
Step 4: (Z)-But-2-ene-1,2,3-tricarboxylate <=> (2S,3R)-3-Hydroxybutane-1,2,3-tricarboxylate. (2S,3R)-3-Hydroxybutane-1,2,3-tricarboxylate <=> (Z)-But-2-ene-1,2,3-tricarboxylate + H2O (R04425, EC 4.2.1.99). Catalysed by aconitate hydratase 2 / 2-methylisocitrate dehydratase: acnB (E4Z61_12985); aconitate hydratase A / 2-methylisocitrate dehydratase: acnA (E4Z61_06030).
Step 5: (2S,3R)-3-Hydroxybutane-1,2,3-tricarboxylate <=> Succinate. (2S,3R)-3-Hydroxybutane-1,2,3-tricarboxylate <=> Pyruvate + Succinate (R00409, EC 4.1.3.30). Catalysed by isocitrate/methylisocitrate lyase: aceA (E4Z61_15625); methylisocitrate lyase: prpB (E4Z61_11975).
Step 6: Succinate <=> Fumarate. Quinone + Succinate <=> Hydroquinone + Fumarate (R02164, EC 1.3.5.1). Catalysed by succinate dehydrogenase flavoprotein subunit: sdhA (E4Z61_10040); succinate dehydrogenase iron-sulfur subunit: E4Z61_10035; succinate dehydrogenase cytochrome b subunit: sdhC (E4Z61_10050); succinate dehydrogenase membrane anchor subunit: sdhD (E4Z61_10045); succinate dehydrogenase flavoprotein subunit: frdA (E4Z61_14775); succinate dehydrogenase iron-sulfur subunit: E4Z61_14780; succinate dehydrogenase subunit C: frdC (E4Z61_14785); succinate dehydrogenase subunit D: frdD (E4Z61_14790).
Step 7: Fumarate <=> (S)-Malate. (S)-Malate <=> Fumarate + H2O (R01082, EC 4.2.1.2). Catalysed by fumarate hydratase D: fumD (E4Z61_04130); fumarate hydratase, class I: E4Z61_04625, E4Z61_09985, E4Z61_15000; fumarate hydratase, class II: fumC (E4Z61_04630); fumarate hydratase E: E4Z61_20925.
Step 8: (S)-Malate <=> Oxaloacetate. (S)-Malate + NAD+ <=> Oxaloacetate + NADH + H+ (R00342, EC 1.1.1.37). Catalysed by malate dehydrogenase: mdh (E4Z61_19380). Alternatively: (S)-Malate + Quinone <=> Oxaloacetate + Hydroquinone (R00361, EC 1.1.5.4). Catalysed by malate dehydrogenase (quinone): mqo (E4Z61_01640).

[Ascorbate degradation, ascorbate => D-xylulose-5P (module M00550, complete in this genome)]
Step 1: Ascorbate <=> L-Ascorbate 6-phosphate. Protein N(pi)-phospho-L-histidine + Ascorbate <=> Protein histidine + L-Ascorbate 6-phosphate (R07671, EC 2.7.1.194). Catalysed by ascorbate PTS system EIIA or EIIAB component: E4Z61_09300, E4Z61_11575, ulaC (E4Z61_14580); ascorbate PTS system EIIB component: E4Z61_09280, E4Z61_11580, ulaB (E4Z61_14585); ascorbate PTS system EIIC component: ulaA (E4Z61_14590).
Step 2: L-Ascorbate 6-phosphate <=> 3-Dehydro-L-gulonate 6-phosphate. L-Ascorbate 6-phosphate + H2O <=> 3-Dehydro-L-gulonate 6-phosphate (R07677, EC 3.1.1.-). Catalysed by L-ascorbate 6-phosphate lactonase: ulaG (E4Z61_14595).
Step 3: 3-Dehydro-L-gulonate 6-phosphate <=> L-Xylulose 5-phosphate. 3-Dehydro-L-gulonate 6-phosphate + H+ <=> L-Xylulose 5-phosphate + CO2 (R07125, EC 4.1.1.85). Catalysed by 3-dehydro-L-gulonate-6-phosphate decarboxylase: ulaD (E4Z61_14575), ulaD (E4Z61_17805).
Step 4: L-Xylulose 5-phosphate <=> L-Ribulose 5-phosphate. L-Ribulose 5-phosphate <=> L-Xylulose 5-phosphate (R03244, EC 5.1.3.22). Catalysed by L-ribulose-5-phosphate 3-epimerase: E4Z61_14570, E4Z61_17800.
Step 5: L-Ribulose 5-phosphate <=> D-Xylulose 5-phosphate (R05850, EC 5.1.3.4). Catalysed by L-ribulose-5-phosphate 4-epimerase: araD (E4Z61_13280), E4Z61_14565, araD (E4Z61_17795).

[Galacturonate degradation, bacteria, galacturonate => pyruvate + glyceraldehyde-3P (module M00631, complete in this genome)]
Step 1: D-Galacturonate <=> D-Tagaturonate (R01983, EC 5.3.1.12). Catalysed by glucuronate isomerase: uxaC (E4Z61_20075).
Step 2: D-Tagaturonate <=> D-Altronate. D-Altronate + NAD+ <=> D-Tagaturonate + NADH + H+ (R02555, EC 1.1.1.58). Catalysed by tagaturonate reductase: E4Z61_04930.
Step 3: D-Altronate <=> 2-Dehydro-3-deoxy-D-gluconate. D-Altronate <=> 2-Dehydro-3-deoxy-D-gluconate + H2O (R01540, EC 4.2.1.7). Catalysed by altronate hydrolase: E4Z61_20080.
Step 4: 2-Dehydro-3-deoxy-D-gluconate <=> 2-Dehydro-3-deoxy-6-phospho-D-gluconate. ATP + 2-Dehydro-3-deoxy-D-gluconate <=> ADP + 2-Dehydro-3-deoxy-6-phospho-D-gluconate (R01541, EC 2.7.1.45). Catalysed by 2-dehydro-3-deoxygluconokinase: E4Z61_17950, E4Z61_18065.
Step 5: 2-Dehydro-3-deoxy-6-phospho-D-gluconate <=> Pyruvate + D-Glyceraldehyde 3-phosphate. 2-Dehydro-3-deoxy-6-phospho-D-gluconate <=> D-Glyceraldehyde 3-phosphate + Pyruvate (R05605, EC 4.1.2.14). Catalysed by 2-dehydro-3-deoxyphosphogluconate aldolase / (4S)-4-hydroxy-2-oxoglutarate aldolase: E4Z61_07645.

[Formaldehyde assimilation, ribulose monophosphate pathway (module M00345, complete in this genome)]
Step 1: D-Ribulose 5-phosphate + Formaldehyde <=> D-arabino-Hex-3-ulose 6-phosphate (R05338, EC 4.1.2.43). Catalysed by 3-hexulose-6-phosphate synthase: hxlA (E4Z61_22610).
Step 2: D-arabino-Hex-3-ulose 6-phosphate <=> D-Fructose 6-phosphate (R05339, EC 5.3.1.27). Catalysed by 6-phospho-3-hexuloisomerase: hxlB (E4Z61_22605).
Step 3: D-Fructose 6-phosphate <=> D-Fructose 1,6-bisphosphate. ATP + D-Fructose 6-phosphate <=> ADP + D-Fructose 1,6-bisphosphate (R00756, EC 2.7.1.11). Catalysed by 6-phosphofructokinase 1: pfkA (E4Z61_16135); 6-phosphofructokinase 2: pfkB (E4Z61_03795).
Step 4: D-Fructose 1,6-bisphosphate <=> D-Glyceraldehyde 3-phosphate. D-Fructose 1,6-bisphosphate <=> Glycerone phosphate + D-Glyceraldehyde 3-phosphate (R01068, EC 4.1.2.13). Catalysed by fructose-bisphosphate aldolase, class II: E4Z61_15195, fbaA (E4Z61_20945); fructose-bisphosphate aldolase, class I: fbaB (E4Z61_02210).

[Assimilatory sulfate reduction, sulfate => H2S (module M00176, complete in this genome)]
Step 1: Sulfate <=> Adenylyl sulfate. ATP + Sulfate <=> Diphosphate + Adenylyl sulfate (R00529, EC 2.7.7.4). Catalysed by sulfate adenylyltransferase subunit 1: cysN (E4Z61_21705); sulfate adenylyltransferase subunit 2: cysD (E4Z61_21700).
Step 2: Adenylyl sulfate <=> 3'-Phosphoadenylyl sulfate. ATP + Adenylyl sulfate <=> ADP + 3'-Phosphoadenylyl sulfate (R00509, EC 2.7.1.25). Catalysed by adenylylsulfate kinase: cysC (E4Z61_21710).
Step 3: 3'-Phosphoadenylyl sulfate <=> Sulfite. Thioredoxin + 3'-Phosphoadenylyl sulfate <=> Thioredoxin disulfide + Sulfite + Adenosine 3',5'-bisphosphate (R02021, EC 1.8.4.8). Catalysed by phosphoadenosine phosphosulfate reductase: cysH (E4Z61_21690).
Step 4: Sulfite <=> Hydrogen sulfide. Hydrogen sulfide + 3 NADP+ + 3 H2O <=> Sulfite + 3 NADPH + 3 H+ (R00858, EC 1.8.1.2). Catalysed by sulfite reductase (NADPH) flavoprotein alpha-component: cysJ (E4Z61_21680); sulfite reductase (NADPH) hemoprotein beta-component: cysI (E4Z61_21685).

[Dissimilatory nitrate reduction, nitrate => ammonia (module M00530, complete in this genome)]
Step 1: Nitrate => Nitrite. Nitrite + Acceptor + H2O <=> Nitrate + Reduced acceptor (R00798, EC 1.7.99.-). Catalysed by nitrate reductase / nitrite oxidoreductase, alpha subunit: E4Z61_05185, E4Z61_06705; nitrate reductase / nitrite oxidoreductase, beta subunit: narH (E4Z61_05190), narH (E4Z61_06700); nitrate reductase gamma subunit: narI (E4Z61_05200), narI (E4Z61_06690); nitrate reductase (cytochrome): napA (E4Z61_01660); nitrate reductase (cytochrome), electron transfer subunit: napB (E4Z61_01675). Alternatively: Nitrate + Hydroquinone <=> Nitrite + Quinone + H2O (R09497, EC 1.7.5.1). Catalysed by nitrate reductase / nitrite oxidoreductase, alpha subunit: E4Z61_05185, E4Z61_06705; nitrate reductase / nitrite oxidoreductase, beta subunit: narH; nitrate reductase gamma subunit: narI. Alternatively: 2 Ferrocytochrome + Nitrate <=> 2 Ferricytochrome + Nitrite + H2O (R03071, EC 1.9.6.1). Catalysed by nitrate reductase (cytochrome): napA.
Step 2: Nitrite <=> Ammonia. Ammonia + 3 NAD+ + 2 H2O <=> Nitrite + 3 NADH + 3 H+ (R00787, EC 1.7.1.15). Catalysed by nitrite reductase (NADH) large subunit: E4Z61_18770; nitrite reductase (NADH) small subunit: nirD (E4Z61_18765). Alternatively: Ammonia + 2 H2O + 6 Ferricytochrome c <=> Nitrite + 6 Ferrocytochrome c + 6 H+ (R05712, EC 1.7.2.2). Catalysed by nitrite reductase (cytochrome c-552): nrfA (E4Z61_15250).

[Phosphate acetyltransferase-acetate kinase pathway, acetyl-CoA => acetate (module M00579, complete in this genome)]
Step 1: Acetyl-CoA <=> Acetyl phosphate. Acetyl-CoA + Orthophosphate <=> CoA + Acetyl phosphate (R00230, EC 2.3.1.8). Catalysed by phosphate acetyltransferase: E4Z61_01275.
Step 2: Acetyl phosphate <=> Acetate. ATP + Acetate <=> ADP + Acetyl phosphate (R00315, EC 2.7.2.1). Catalysed by acetate kinase: E4Z61_01280.

[Reductive pentose phosphate cycle (Calvin cycle) (module M00165, partly present)]
Step 1: CO2 + D-Ribulose 1,5-bisphosphate <=> 3-Phospho-D-glycerate. Reaction R00024.
Step 2: 3-Phospho-D-glycerate <=> 3-Phospho-D-glyceroyl phosphate. ATP + 3-Phospho-D-glycerate <=> ADP + 3-Phospho-D-glyceroyl phosphate (R01512, EC 2.7.2.3). Catalysed by phosphoglycerate kinase: E4Z61_20940.
Step 3: 3-Phospho-D-glyceroyl phosphate <=> D-Glyceraldehyde 3-phosphate. D-Glyceraldehyde 3-phosphate + Orthophosphate + NAD+ <=> 3-Phospho-D-glyceroyl phosphate + NADH + H+ (R01061, EC 1.2.1.12). Catalysed by glyceraldehyde 3-phosphate dehydrogenase (phosphorylating): gapA (E4Z61_03570), gap (E4Z61_05545).
Step 4: D-Glyceraldehyde 3-phosphate <=> Glycerone phosphate (R01015, EC 5.3.1.1). Catalysed by triosephosphate isomerase (TIM): tpiA (E4Z61_16110).
Step 5: D-Glyceraldehyde 3-phosphate + Glycerone phosphate <=> D-Fructose 1,6-bisphosphate. Reaction R01068 (E4Z61_15195, fbaA, fbaB), as in step 4 of module M00345.
Step 6: D-Fructose 1,6-bisphosphate <=> D-Fructose 6-phosphate. D-Fructose 1,6-bisphosphate + H2O <=> D-Fructose 6-phosphate + Orthophosphate (R00762, EC 3.1.3.11). Catalysed by fructose-1,6-bisphosphatase II: glpX (E4Z61_16090), E4Z61_20920; fructose-1,6-bisphosphatase I: E4Z61_14340.
Step 7: D-Fructose 6-phosphate + D-Glyceraldehyde 3-phosphate <=> D-Erythrose 4-phosphate + D-Xylulose 5-phosphate. Reaction R01067 (E4Z61_09290, E4Z61_09295, tkt), as in step 8 of module M00004.
Step 8: D-Erythrose 4-phosphate + Glycerone phosphate <=> Sedoheptulose 1,7-bisphosphate. Sedoheptulose 1,7-bisphosphate <=> Glycerone phosphate + D-Erythrose 4-phosphate (R01829, EC 4.1.2.13). Catalysed by fructose-bisphosphate aldolase, class II: E4Z61_15195, fbaA; fructose-bisphosphate aldolase, class I: fbaB.
Step 9: From the product of step 7: D-Erythrose 4-phosphate + D-Fructose 6-phosphate <=> Sedoheptulose 7-phosphate + D-Glyceraldehyde 3-phosphate. Reaction R08575 (tal), as in step 7 of module M00004.
Step 10: From the product of step 8: Sedoheptulose 1,7-bisphosphate <=> Sedoheptulose 7-phosphate. Reaction R01845.
Step 11: Sedoheptulose 7-phosphate + D-Glyceraldehyde 3-phosphate <=> D-Ribose 5-phosphate + D-Xylulose 5-phosphate. Reaction R01641 (E4Z61_09290, E4Z61_09295, tkt), as in step 6 of module M00004.
Step 12: D-Ribose 5-phosphate <=> D-Ribulose 5-phosphate. Reaction R01056 (rpiA), as in step 5 of module M00004.
Step 13: From the product of step 11: D-Xylulose 5-phosphate <=> D-Ribulose 5-phosphate. Reaction R01529 (E4Z61_18695), as in step 4 of module M00004.
Step 14: D-Ribulose 5-phosphate <=> D-Ribulose 1,5-bisphosphate. ATP + D-Ribulose 5-phosphate <=> ADP + D-Ribulose 1,5-bisphosphate (R01523, EC 2.7.1.19). Catalysed by phosphoribulokinase: E4Z61_18820.

[Reductive citrate cycle (Arnon-Buchanan cycle) (module M00173, partly present)]
Step 1: Acetyl-CoA <=> Pyruvate. 2 Reduced ferredoxin + Acetyl-CoA + CO2 + 2 H+ <=> 2 Oxidized ferredoxin + Pyruvate + CoA (R01196, EC 1.2.7.1). Catalysed by pyruvate-ferredoxin/flavodoxin oxidoreductase: nifJ (E4Z61_05670). Alternatively: Pyruvate + CoA + Oxidized flavodoxin <=> Acetyl-CoA + CO2 + Reduced flavodoxin (R10866, EC 1.2.8.1). Catalysed by pyruvate-ferredoxin/flavodoxin oxidoreductase: nifJ.
Step 2: Pyruvate <=> Phosphoenolpyruvate. ATP + Pyruvate + H2O <=> AMP + Phosphoenolpyruvate + Orthophosphate (R00199, EC 2.7.9.2). Catalysed by pyruvate, water dikinase: ppsA (E4Z61_03935).
Step 3: Phosphoenolpyruvate <=> Oxaloacetate. Orthophosphate + Oxaloacetate <=> H2O + Phosphoenolpyruvate + CO2 (R00345, EC 4.1.1.31). Catalysed by phosphoenolpyruvate carboxylase: E4Z61_15930.
Step 4: Oxaloacetate <=> (S)-Malate. Reaction R00342 (mdh), as in step 8 of module M00982.
Step 5: (S)-Malate <=> Fumarate. Reaction R01082 (fumD, E4Z61_04625, E4Z61_09985, E4Z61_15000, fumC, E4Z61_20925), as in step 7 of module M00982.
Step 6: Fumarate <=> Succinate. Reaction R02164 (sdhA, E4Z61_10035, sdhC, sdhD, frdA, E4Z61_14780, frdC, frdD), as in step 6 of module M00982.
Step 7: Succinate <=> Succinyl-CoA. ATP + Succinate + CoA <=> ADP + Orthophosphate + Succinyl-CoA (R00405, EC 6.2.1.5). Catalysed by succinyl-CoA synthetase alpha subunit: sucD (E4Z61_10015); succinyl-CoA synthetase beta subunit: sucC (E4Z61_10020).
Step 8: Succinyl-CoA <=> 2-Oxoglutarate. Reaction R01197.
Step 9: 2-Oxoglutarate <=> Isocitrate. Isocitrate + NADP+ <=> 2-Oxoglutarate + CO2 + NADPH + H+ (R00267, EC 1.1.1.42). Catalysed by isocitrate dehydrogenase: E4Z61_03315.
Step 10: Isocitrate <=> cis-Aconitate. Isocitrate <=> cis-Aconitate + H2O (R01900, EC 4.2.1.3). Catalysed by aconitate hydratase 2 / 2-methylisocitrate dehydratase: acnB; aconitate hydratase A / 2-methylisocitrate dehydratase: acnA.
Step 11: cis-Aconitate <=> Citrate. Citrate <=> cis-Aconitate + H2O (R01325, EC 4.2.1.3). Catalysed by aconitate hydratase 2 / 2-methylisocitrate dehydratase: acnB; aconitate hydratase A / 2-methylisocitrate dehydratase: acnA.
Step 12: Citrate <=> (3S)-Citryl-CoA. Reaction R01322.
Step 13: (3S)-Citryl-CoA <=> Oxaloacetate + Acetyl-CoA. Reaction R00354.

[Methylaspartate cycle (module M00740, partly present)]
Step 1: Oxaloacetate + Acetyl-CoA <=> Citrate. Citrate + CoA <=> Acetyl-CoA + H2O + Oxaloacetate (R00351, EC 2.3.3.1, 2.3.3.5). Catalysed by citrate synthase: E4Z61_10055; 2-methylcitrate synthase: prpC.
Step 2: Citrate <=> cis-Aconitate. Reaction R01325 (acnB, acnA), as in step 11 of module M00173.
Step 3: cis-Aconitate <=> Isocitrate. Reaction R01900 (acnB, acnA), as in step 10 of module M00173.
Step 4: Isocitrate <=> Oxalosuccinate. Isocitrate + NADP+ <=> Oxalosuccinate + NADPH + H+ (R01899, EC 1.1.1.42). Catalysed by isocitrate dehydrogenase: E4Z61_03315.
Step 5: Oxalosuccinate <=> 2-Oxoglutarate. Oxalosuccinate <=> 2-Oxoglutarate + CO2 (R00268, EC 1.1.1.42). Catalysed by isocitrate dehydrogenase: E4Z61_03315.
Step 6: 2-Oxoglutarate <=> L-Glutamate. L-Glutamate + NADP+ + H2O <=> 2-Oxoglutarate + Ammonia + NADPH + H+ (R00248, EC 1.4.1.13, 1.4.1.3, 1.4.1.4). Catalysed by glutamate dehydrogenase (NAD(P)+): E4Z61_06925; glutamate dehydrogenase (NADP+): E4Z61_03625; glutamate synthase (NADPH) large chain: gltB (E4Z61_19470); glutamate synthase (NADPH) small chain: E4Z61_19465.
Step 7: L-Glutamate <=> L-threo-3-Methylaspartate. L-threo-3-Methylaspartate <=> L-Glutamate (R00262, EC 5.4.99.1). Catalysed by methylaspartate mutase sigma subunit: E4Z61_09945; methylaspartate mutase epsilon subunit: E4Z61_09955.
Step 8: L-threo-3-Methylaspartate <=> Mesaconate. L-threo-3-Methylaspartate <=> Mesaconate + Ammonia (R03696, EC 4.3.1.2). Catalysed by methylaspartate ammonia-lyase: E4Z61_09960.
Step 9: Mesaconate <=> 2-Methylfumaryl-CoA. Reaction R10904.
Step 10: 2-Methylfumaryl-CoA <=> L-erythro-3-Methylmalyl-CoA. Reaction R05076.
Step 11: L-erythro-3-Methylmalyl-CoA <=> Glyoxylate. Reaction R00934.
Step 12: Glyoxylate + Acetyl-CoA <=> L-Malyl-CoA. Reaction R00473.
Step 13: L-Malyl-CoA <=> (S)-Malate. Reaction R10612.
Step 14: (S)-Malate <=> Oxaloacetate. Reaction R00342 (mdh), as in step 8 of module M00982.

[Lysine degradation, bacteria, L-lysine => glutarate => succinate/acetyl-CoA (module M00957, partly present)]
Step 1: L-Lysine <=> 5-Aminopentanamide. Reaction R00449.
Step 2: 5-Aminopentanamide <=> 5-Aminopentanoate. Reaction R02273.
Step 3: 5-Aminopentanoate <=> 5-Oxopentanoate. Reaction R02274 (gabT), as in step 4 of module M00956.
Step 4: 5-Oxopentanoate <=> Glutarate. Reaction R02401 (gabD), as in step 5 of module M00956.
Step 5: Glutarate + 2-Oxoglutarate <=> (S)-2-Hydroxyglutarate + Succinate. Reaction R12216 (csiD), as in step 6 of module M00956.
Step 6: (S)-2-Hydroxyglutarate <=> 2-Oxoglutarate. Reaction R12217 (lhgO), as in step 7 of module M00956.
Step 7: From the product of step 4: Glutarate <=> Glutaryl-CoA. Reaction R13035.
Step 8: Glutaryl-CoA <=> Crotonoyl-CoA. Reaction R02488.
Step 9: Crotonoyl-CoA <=> (S)-3-Hydroxybutanoyl-CoA. (S)-3-Hydroxybutanoyl-CoA <=> Crotonoyl-CoA + H2O (R03026, EC 4.2.1.17). Catalysed by 3-hydroxyacyl-CoA dehydrogenase / enoyl-CoA hydratase / 3-hydroxybutyryl-CoA epimerase: fadJ (E4Z61_00725); 3-hydroxyacyl-CoA dehydrogenase / enoyl-CoA hydratase / 3-hydroxybutyryl-CoA epimerase / enoyl-CoA isomerase: fadB (E4Z61_16495).
Step 10: (S)-3-Hydroxybutanoyl-CoA <=> Acetoacetyl-CoA. (S)-3-Hydroxybutanoyl-CoA + NAD+ <=> Acetoacetyl-CoA + NADH + H+ (R01975, EC 1.1.1.35). Catalysed by 3-hydroxyacyl-CoA dehydrogenase / enoyl-CoA hydratase / 3-hydroxybutyryl-CoA epimerase: fadJ; 3-hydroxyacyl-CoA dehydrogenase / enoyl-CoA hydratase / 3-hydroxybutyryl-CoA epimerase / enoyl-CoA isomerase: fadB.
Step 11: Acetoacetyl-CoA <=> Acetyl-CoA. 2 Acetyl-CoA <=> CoA + Acetoacetyl-CoA (R00238, EC 2.3.1.16, 2.3.1.9). Catalysed by acetyl-CoA C-acetyltransferase: E4Z61_01555, E4Z61_05095, E4Z61_21240; acetyl-CoA acyltransferase: fadI (E4Z61_00720), fadA (E4Z61_16500).

[Further reactions]
Acetyl-CoA <=> Malonyl-CoA. ATP + Acetyl-CoA + HCO3- <=> ADP + Orthophosphate + Malonyl-CoA (R00742, EC 6.4.1.2). Catalysed by acetyl-CoA carboxylase, biotin carboxylase subunit: accC (E4Z61_19275); acetyl-CoA carboxylase carboxyl transferase subunit alpha: accA (E4Z61_12640); acetyl-CoA carboxylase carboxyl transferase subunit beta: accD (E4Z61_00810); acetyl-CoA carboxylase biotin carboxyl carrier protein: accB (E4Z61_19280).
3-Hydroxypropionyl-CoA <=> Propenoyl-CoA. 3-Hydroxypropionyl-CoA <=> Propenoyl-CoA + H2O (R03045, EC 4.2.1.17). Catalysed by 3-hydroxyacyl-CoA dehydrogenase / enoyl-CoA hydratase / 3-hydroxybutyryl-CoA epimerase: fadJ; 3-hydroxyacyl-CoA dehydrogenase / enoyl-CoA hydratase / 3-hydroxybutyryl-CoA epimerase / enoyl-CoA isomerase: fadB.
Propenoyl-CoA <=> Propanoyl-CoA. Propanoyl-CoA + NADP+ <=> Propenoyl-CoA + NADPH + H+ (R00919, EC 1.3.1.-). Catalysed by acrylyl-CoA reductase (NADPH): E4Z61_19295.
(R)-Methylmalonyl-CoA <=> Succinyl-CoA (R00833, EC 5.4.99.2). Catalysed by methylmalonyl-CoA mutase: scpA (E4Z61_20985).
2-Hydroxymuconate <=> gamma-Oxalocrotonate (R03966, EC 5.3.2.6). Catalysed by 4-oxalocrotonate tautomerase: pptA (E4Z61_05235).
2-Hydroxy-5-methyl-cis,cis-muconate <=> 2-Oxo-5-methyl-cis-muconate (R05389, EC 5.3.2.6). Catalysed by 4-oxalocrotonate tautomerase: pptA.
L-Lysine <=> D-Lysine (R00460, EC 5.1.1.10). Catalysed by amino-acid racemase: E4Z61_21260.
2-Oxoadipate <=> (R)-2-Hydroxyglutarate. 2-Oxoadipate + Oxygen <=> (R)-2-Hydroxyglutarate + CO2 (R13011, EC 1.13.11.93). Catalysed by 2-oxoadipate dioxygenase/decarboxylase: E4Z61_05475.
(R)-2-Hydroxyglutarate <=> 2-Oxoglutarate (R13036, EC 1.1.-.-). Catalysed by (R)-2-hydroxyglutarate dehydrogenase: E4Z61_04015.
Glycine <=> L-Serine. 5,10-Methylenetetrahydrofolate + Glycine + H2O <=> Tetrahydrofolate + L-Serine (R00945, EC 2.1.2.1). Catalysed by glycine hydroxymethyltransferase: E4Z61_23070.
Hydroxypyruvate <=> D-Glycerate. D-Glycerate + NAD+ <=> Hydroxypyruvate + NADH + H+ (R01388, EC 1.1.1.81). Catalysed by glyoxylate/hydroxypyruvate/2-ketogluconate reductase: ghrB (E4Z61_17940); glyoxylate/hydroxypyruvate reductase: ghrA (E4Z61_08580).
D-Glycerate <=> 2-Phospho-D-glycerate. D-Glycerate + ATP <=> 2-Phospho-D-glycerate + ADP (R08572, EC 2.7.1.165). Catalysed by glycerate 2-kinase: garK (E4Z61_19930), E4Z61_21570.
2-Phospho-D-glycerate <=> Phosphoenolpyruvate. 2-Phospho-D-glycerate <=> Phosphoenolpyruvate + H2O (R00658, EC 4.2.1.11). Catalysed by enolase 1/2/3: E4Z61_21600.
5-Carboxy-2-pentenoyl-CoA <=> (3S)-3-Hydroxyadipyl-CoA. 5-Carboxy-2-pentenoyl-CoA + H2O <=> (3S)-3-Hydroxyadipyl-CoA (R06942, EC 4.2.1.17). Catalysed by 3-hydroxyacyl-CoA dehydrogenase / enoyl-CoA hydratase / 3-hydroxybutyryl-CoA epimerase: fadJ; 3-hydroxyacyl-CoA dehydrogenase / enoyl-CoA hydratase / 3-hydroxybutyryl-CoA epimerase / enoyl-CoA isomerase: fadB.
(3S)-3-Hydroxyadipyl-CoA <=> 3-Oxoadipyl-CoA. (3S)-3-Hydroxyadipyl-CoA + NAD+ <=> 3-Oxoadipyl-CoA + NADH + H+ (R06941, EC 1.1.1.157, 1.1.1.35). Catalysed by 3-hydroxybutyryl-CoA dehydrogenase: E4Z61_05100; 3-hydroxyacyl-CoA dehydrogenase / enoyl-CoA hydratase / 3-hydroxybutyryl-CoA epimerase: fadJ; 3-hydroxyacyl-CoA dehydrogenase / enoyl-CoA hydratase / 3-hydroxybutyryl-CoA epimerase / enoyl-CoA isomerase: fadB.
3-Oxoadipyl-CoA <=> Succinyl-CoA. Succinyl-CoA + Acetyl-CoA <=> CoA + 3-Oxoadipyl-CoA (R00829, EC 2.3.1.16). Catalysed by acetyl-CoA acyltransferase: fadI, fadA.
Acetate <=> Acetyl-CoA. ATP + Acetate + CoA <=> AMP + Diphosphate + Acetyl-CoA (R00235, EC 6.2.1.1). Catalysed by acetyl-CoA synthetase: acs (E4Z61_15255).
CO2 <=> Formate. CO2 + Hydrogen <=> Formate (R12754, EC 1.17.98.5). Catalysed by formate dehydrogenase (hydrogenase) / hydrogen-dependent carbon dioxide reductase: E4Z61_03475, E4Z61_15210.
10-Formyltetrahydrofolate <=> 5,10-Methenyltetrahydrofolate. 5,10-Methenyltetrahydrofolate + H2O <=> 10-Formyltetrahydrofolate + H+ (R01655, EC 3.5.4.9). Catalysed by methylenetetrahydrofolate dehydrogenase (NADP+) / methenyltetrahydrofolate cyclohydrolase: folD (E4Z61_10940).
5,10-Methenyltetrahydrofolate <=> 5,10-Methylenetetrahydrofolate. 5,10-Methylenetetrahydrofolate + NADP+ <=> 5,10-Methenyltetrahydrofolate + NADPH (R01220, EC 1.5.1.5). Catalysed by methylenetetrahydrofolate dehydrogenase (NADP+) / methenyltetrahydrofolate cyclohydrolase: folD.
5,10-Methylenetetrahydrofolate <=> 5-Methyltetrahydrofolate. 5-Methyltetrahydrofolate + NAD+ <=> 5,10-Methylenetetrahydrofolate + NADH + H+ (R07168, EC 1.5.1.54). Catalysed by methylenetetrahydrofolate reductase (NADH): metF (E4Z61_15990).
(2R)-3-Sulfolactate <=> 3-Sulfopyruvate. (2R)-3-Sulfolactate + NAD+ <=> 3-Sulfopyruvate + NADH + H+ (R07136, EC 1.1.1.37). Catalysed by malate dehydrogenase: mdh.
D-Galactonate <=> 2-Dehydro-3-deoxy-D-galactonate. D-Galactonate <=> 2-Dehydro-3-deoxy-D-galactonate + H2O (R03033, EC 4.2.1.6). Catalysed by galactonate dehydratase: dgoD (E4Z61_17165).
L-Aspartate <=> 4-Phospho-L-aspartate. ATP + L-Aspartate <=> ADP + 4-Phospho-L-aspartate (R00480, EC 2.7.2.4). Catalysed by aspartate kinase: lysC (E4Z61_15520); bifunctional aspartokinase / homoserine dehydrogenase 1: thrA (E4Z61_13545); bifunctional aspartokinase / homoserine dehydrogenase 2: E4Z61_16010.
4-Phospho-L-aspartate <=> L-Aspartate 4-semialdehyde. L-Aspartate 4-semialdehyde + Orthophosphate + NADP+ <=> 4-Phospho-L-aspartate + NADPH + H+ (R02291, EC 1.2.1.11). Catalysed by aspartate-semialdehyde dehydrogenase: asd (E4Z61_18485).
3-Oxopropanoate <=> Acetyl-CoA. 3-Oxopropanoate + CoA + NAD+ <=> Acetyl-CoA + CO2 + NADH + H+ (R00705, EC 1.2.1.18, 1.2.1.27). Catalysed by malonate-semialdehyde dehydrogenase (acetylating) / methylmalonate-semialdehyde dehydrogenase: E4Z61_22470.
3-Oxopropanoate <=> Acetyl-CoA. 3-Oxopropanoate + CoA + NADP+ <=> Acetyl-CoA + CO2 + NADPH + H+ (R00706, EC 1.2.1.18). Catalysed by malonate-semialdehyde dehydrogenase (acetylating) / methylmalonate-semialdehyde dehydrogenase: E4Z61_22470.
6-Phospho-D-gluconate <=> 2-Dehydro-3-deoxy-6-phospho-D-gluconate. 6-Phospho-D-gluconate <=> 2-Dehydro-3-deoxy-6-phospho-D-gluconate + H2O (R02036, EC 4.2.1.12). Catalysed by phosphogluconate dehydratase: edd (E4Z61_07650).
Oxaloacetate <=> Phosphoenolpyruvate. ATP + Oxaloacetate <=> ADP + Phosphoenolpyruvate + CO2 (R00341, EC 4.1.1.49). Catalysed by phosphoenolpyruvate carboxykinase (ATP): pckA (E4Z61_18605).
(S)-Malate <=> Pyruvate + CO2. (S)-Malate + NADP+ <=> Pyruvate + CO2 + NADPH + H+ (R00216, EC 1.1.1.40). Catalysed by malate dehydrogenase (oxaloacetate-decarboxylating)(NADP+): E4Z61_23480.
Acetaldehyde <=> Acetate. Acetaldehyde + NADP+ + H2O <=> Acetate + NADPH + H+ (R00711, EC 1.2.1.-). Catalysed by aldehyde dehydrogenase: E4Z61_17770.
Ethylene glycol <=> Glycolaldehyde. Ethylene glycol + NAD+ <=> Glycolaldehyde + NADH + H+ (R01781, EC 1.1.1.77). Catalysed by lactaldehyde reductase: fucO (E4Z61_21495).
Glycolaldehyde <=> Glycolate. Glycolaldehyde + NAD+ + H2O <=> Glycolate + NADH + H+ (R01333, EC 1.2.1.21). Catalysed by lactaldehyde dehydrogenase / glycolaldehyde dehydrogenase: aldA (E4Z61_05550).
Glycolate <=> Glyoxylate. Glycolate + NADP+ <=> Glyoxylate + NADPH + H+ (R00465, EC 1.1.1.79). Catalysed by glyoxylate/hydroxypyruvate/2-ketogluconate reductase: ghrB; glyoxylate/hydroxypyruvate reductase: ghrA.
Succinate + 2-Hydroxy-2,4-pentadienoate <=> 2-Hydroxy-6-oxonona-2,4-diene-1,9-dioate. 2-Hydroxy-2,4-pentadienoate + Succinate <=> 2-Hydroxy-6-oxonona-2,4-diene-1,9-dioate + H2O (R02603, EC 3.7.1.14). Catalysed by 2-hydroxy-6-oxonona-2,4-dienedioate hydrolase: E4Z61_11845.
(S)-Malate <=> Glyoxylate. (S)-Malate + CoA <=> Acetyl-CoA + H2O + Glyoxylate (R00472, EC 2.3.3.9). Catalysed by malate synthase: aceB (E4Z61_15630).
Pyruvate <=> Phosphoenolpyruvate. ATP + Pyruvate <=> ADP + Phosphoenolpyruvate (R00200, EC 2.7.1.40). Catalysed by pyruvate kinase: pykF (E4Z61_04080), pyk (E4Z61_07670).
Pyruvate <=> Acetyl-CoA. Pyruvate + CoA + NAD+ <=> Acetyl-CoA + CO2 + NADH + H+ (R00209, EC 1.2.1.104). Catalysed by pyruvate dehydrogenase E1 component: aceE (E4Z61_13015); dihydrolipoyl dehydrogenase: lpdA (E4Z61_13005); pyruvate dehydrogenase E2 component (dihydrolipoyllysine-residue acetyltransferase): aceF (E4Z61_13010).
Pyruvate <=> Acetyl-CoA. Acetyl-CoA + Formate <=> CoA + Pyruvate (R00212, EC 2.3.1.54). Catalysed by formate C-acetyltransferase: pflB (E4Z61_09260), tdcE (E4Z61_19985).
